Lipid Metabolism in an organism or community that the file does not name
Subsystem of 895_or_mb1_mdr_rdr_dp_mb2_lib_bz_fix (JorgeAEP/JorgeEspejel_MasterThesis), a genome-scale metabolic model of an organism or community that the file does not name. It holds 4 reactions and 2 genes.
The model file names no subsystems; reactions are grouped by the subsystem or pathway that their identifiers have in BiGG, VMH, KEGG or MetaCyc, so a group may be only a fragment of its pathway.

1. 3R-3-Hydroxybutanoyl-acyl-carrier-protein hydro-lyase (3HACPH)
   R-3-Hydroxybutanoyl-acyl-carrier protein ⇌ But-2-enoyl-[acyl-carrier protein] + H2O  (cytosol)

2. 3R-3-Hydroxybutanoyl-acyl-carrier protein NADP oxidoreductase (3HOXTPP)
   NADP+ + R-3-Hydroxybutanoyl-acyl-carrier protein ⇌ Acetoacetyl-ACP + H+ + NADPH  (cytosol)
   Genes: OKGECE_03205

3. Glycerate kinase (GLYCK_1)
   ATP + (R)-Glycerate → 3-Phospho-D-glycerate + ADP + H+  (cytosol)

4. Glycerol kinase (reversible) (GLYK1)
   ATP + Glycerol → ADP + Glycerol 3-phosphate + H+  (cytosol)
   Genes: OKGECE_02792